A KEGG organism pathway
Organism: Oceanimonas sp. AH20CE76 (Prokaryotes > Bacteria > other Gammaproteobacteria > Oceanimonas)
The steps and any description are KEGG's general ones. This genome's genes are matched to them by orthology.
Only part of this genome's gene assignments is listed here.

Reaction sequence 1:
1. L-Glutamine => Carbamoyl phosphate. 2 ATP + L-Glutamine + HCO3- + H2O <=> 2 ADP + Orthophosphate + L-Glutamate + Carbamoyl phosphate (R00575, EC 6.3.5.5). Catalysed by carbamoyl-phosphate synthase large subunit: carB (N2M06_09835); carbamoyl-phosphate synthase small subunit: carA (N2M06_09840).
2. Carbamoyl phosphate => N-Carbamoyl-L-aspartate. Carbamoyl phosphate + L-Aspartate <=> Orthophosphate + N-Carbamoyl-L-aspartate (R01397, EC 2.1.3.2). Catalysed by aspartate carbamoyltransferase catalytic subunit: pyrB (N2M06_13060); aspartate carbamoyltransferase regulatory subunit: pyrI (N2M06_13065).
3. N-Carbamoyl-L-aspartate <=> (S)-Dihydroorotate. (S)-Dihydroorotate + H2O <=> N-Carbamoyl-L-aspartate (R01993, EC 3.5.2.3). Catalysed by dihydroorotase: pyrC (N2M06_02005).
4. (S)-Dihydroorotate <=> Orotate. (S)-Dihydroorotate + Quinone <=> Orotate + Hydroquinone (R01868, EC 1.3.5.2). Catalysed by dihydroorotate dehydrogenase: pyrD (N2M06_07695).
5. Orotate + 5-Phospho-alpha-D-ribose 1-diphosphate <=> Orotidine 5'-phosphate. Orotidine 5'-phosphate + Diphosphate <=> Orotate + 5-Phospho-alpha-D-ribose 1-diphosphate (R01870, EC 2.4.2.10). Catalysed by orotate phosphoribosyltransferase: pyrE (N2M06_15090).
6. Orotidine 5'-phosphate => UMP. Orotidine 5'-phosphate <=> UMP + CO2 (R00965, EC 4.1.1.23). Catalysed by orotidine-5'-phosphate decarboxylase: pyrF (N2M06_09350).

Reaction sequence 2:
1. UMP <=> UDP. ATP + UMP <=> ADP + UDP (R00158, EC 2.7.4.22). Catalysed by uridylate kinase: pyrH (N2M06_10920).
2. UDP <=> UTP. ATP + UDP <=> ADP + UTP (R00156, EC 2.7.4.6). Catalysed by nucleoside-diphosphate kinase: ndk (N2M06_11245).
3. UTP => CTP. ATP + UTP + Ammonia <=> ADP + Orthophosphate + CTP (R00571, EC 6.3.4.2). Catalysed by CTP synthase: pyrG (N2M06_03440). Alternatively: ATP + UTP + L-Glutamine + H2O <=> ADP + Orthophosphate + CTP + L-Glutamate (R00573, EC 6.3.4.2). Catalysed by CTP synthase: pyrG.
4. CTP <=> CDP. ATP + CDP <=> ADP + CTP (R00570, EC 2.7.4.6). Catalysed by nucleoside-diphosphate kinase: ndk.

Reaction sequence 3 (genes listed for only part of it):
1. UDP => dUDP. dUDP + Thioredoxin disulfide + H2O <=> Thioredoxin + UDP (R02018, EC 1.17.4.1). Catalysed by ribonucleoside-diphosphate reductase alpha chain: nrdA (N2M06_06670).
2. dUDP <=> dUTP. ATP + dUDP <=> ADP + dUTP (R02331, EC 2.7.4.6). Catalysed by nucleoside-diphosphate kinase: ndk.
3. dUTP => dUMP. dUTP + H2O <=> dUMP + Diphosphate (R02100, EC 3.6.1.23). Catalysed by dUTP diphosphatase: dut (N2M06_15075).
4. dUMP => dTMP. Reaction R02101 or R06613.
5. dTMP => dTDP. ATP + dTMP <=> ADP + dTDP (R02094, EC 2.7.4.9). Catalysed by dTMP kinase: tmk (N2M06_08265).
6. dTDP <=> dTTP. ATP + dTDP <=> ADP + dTTP (R02093, EC 2.7.4.6). Catalysed by nucleoside-diphosphate kinase: ndk.

Reaction sequence 4:
1. ADP => dADP. dADP + Thioredoxin disulfide + H2O <=> Thioredoxin + ADP (R02017, EC 1.17.4.1). Catalysed by ribonucleoside-diphosphate reductase alpha chain: nrdA.
2. dADP => dATP. ATP + dADP <=> ADP + dATP (R01137, EC 2.7.4.6). Catalysed by nucleoside-diphosphate kinase: ndk.
3. New starting compound: GDP => dGDP. dGDP + Thioredoxin disulfide + H2O <=> GDP + Thioredoxin (R02019, EC 1.17.4.1). Catalysed by ribonucleoside-diphosphate reductase alpha chain: nrdA.
4. dGDP => dGTP. ATP + dGDP <=> ADP + dGTP (R01857, EC 2.7.4.6). Catalysed by nucleoside-diphosphate kinase: ndk.
5. New starting compound: CDP => dCDP. dCDP + Thioredoxin disulfide + H2O <=> Thioredoxin + CDP (R02024, EC 1.17.4.1). Catalysed by ribonucleoside-diphosphate reductase alpha chain: nrdA.
6. dCDP <=> dCTP. ATP + dCDP <=> ADP + dCTP (R02326, EC 2.7.4.6). Catalysed by nucleoside-diphosphate kinase: ndk.
7. New starting compound: UDP => dUDP. Reaction R02018 (nrdA), as in step 1 of reaction sequence 3.
8. dUDP <=> dUTP. Reaction R02331 (ndk), as in step 2 of reaction sequence 3.

Further reactions:
  Uracil => UMP. UMP + Diphosphate <=> Uracil + 5-Phospho-alpha-D-ribose 1-diphosphate (R00966, EC 2.4.2.9). Catalysed by uracil phosphoribosyltransferase: upp (N2M06_11455).
  UMP => Uridine. UMP + H2O <=> Uridine + Orthophosphate (R00963, EC 3.1.3.5, 3.1.3.-). Catalysed by 5'-nucleotidase: N2M06_08740; 5'/3'-nucleotidase: surE (N2M06_03470); pyrimidine 5'-nucleotidase: yjjG (N2M06_00970).
  UMP => Uracil. UMP + H2O <=> Uracil + D-Ribose 5-phosphate (R12955, EC 3.2.2.10). Catalysed by pyrimidine/purine-5'-nucleotide nucleosidase: ppnN (N2M06_05265).
  Uridine <=> Uracil. Uridine + Orthophosphate <=> Uracil + alpha-D-Ribose 1-phosphate (R01876, EC 2.4.2.3). Catalysed by uridine phosphorylase: udp (N2M06_10605).
  dUMP => dUDP. ATP + dUMP <=> ADP + dUDP (R02098, EC 2.7.4.9). Catalysed by dTMP kinase: tmk.
  dUMP => Deoxyuridine. dUMP + H2O <=> Deoxyuridine + Orthophosphate (R02102, EC 3.1.3.5, 3.1.3.89, 3.1.3.-). Catalysed by 5'-nucleotidase: N2M06_08740; 5'/3'-nucleotidase: surE; 5'-deoxynucleotidase: yfbR (N2M06_09890); pyrimidine 5'-nucleotidase: yjjG.
  Deoxyuridine <=> Uracil. Deoxyuridine + Orthophosphate <=> Uracil + 2-Deoxy-D-ribose 1-phosphate (R02484, EC 2.4.2.3). Catalysed by uridine phosphorylase: udp.
  dTMP => Thymidine. dTMP + H2O <=> Thymidine + Orthophosphate (R01569, EC 3.1.3.5, 3.1.3.89, 3.1.3.-). Catalysed by 5'-nucleotidase: N2M06_08740; 5'/3'-nucleotidase: surE; 5'-deoxynucleotidase: yfbR; pyrimidine 5'-nucleotidase: yjjG.
  dTMP => Thymine. dTMP + H2O <=> Thymine + 2-Deoxy-D-ribose 1-phosphate (R12956, EC 3.2.2.10). Catalysed by pyrimidine/purine-5'-nucleotide nucleosidase: ppnN.
  dTTP => dTMP. dTTP + H2O <=> dTMP + Diphosphate (R11323, EC 3.6.1.9). Catalysed by nucleoside triphosphate diphosphatase: mazG (N2M06_13685).
  UTP => UMP. UTP + H2O <=> UMP + Diphosphate (R00662, EC 3.6.1.9). Catalysed by nucleoside triphosphate diphosphatase: mazG.
  CTP => CMP. CTP + H2O <=> CMP + Diphosphate (R00515, EC 3.6.1.9). Catalysed by nucleoside triphosphate diphosphatase: mazG.
  CMP => Cytosine. CMP + H2O <=> Cytosine + D-Ribose 5-phosphate (R00510, EC 3.2.2.10). Catalysed by pyrimidine/purine-5'-nucleotide nucleosidase: ppnN.
  CMP => Cytidine. CMP + H2O <=> Cytidine + Orthophosphate (R00511, EC 3.1.3.5, 3.1.3.-). Catalysed by 5'-nucleotidase: N2M06_08740; 5'/3'-nucleotidase: surE; pyrimidine 5'-nucleotidase: yjjG.
  CMP <=> CDP. ATP + CMP <=> ADP + CDP (R00512, EC 2.7.4.25). Catalysed by CMP/dCMP kinase: cmk (N2M06_09375).
  dCMP => Deoxycytidine. dCMP + H2O <=> Deoxycytidine + Orthophosphate (R01664, EC 3.1.3.5, 3.1.3.89, 3.1.3.-). Catalysed by 5'-nucleotidase: N2M06_08740; 5'/3'-nucleotidase: surE; 5'-deoxynucleotidase: yfbR; pyrimidine 5'-nucleotidase: yjjG.
  dCMP <=> dCDP. ATP + dCMP <=> ADP + dCDP (R01665, EC 2.7.4.25). Catalysed by CMP/dCMP kinase: cmk.
  2'-Deoxy-5-hydroxymethylcytidine-5'-diphosphate => 2'-Deoxy-5-hydroxymethylcytidine-5'-triphosphate. 2'-Deoxy-5-hydroxymethylcytidine-5'-diphosphate + ATP <=> 2'-Deoxy-5-hydroxymethylcytidine-5'-triphosphate + ADP (R00139, EC 2.7.4.6). Catalysed by nucleoside-diphosphate kinase: ndk.
  Deoxycytidine => Deoxyuridine. Deoxycytidine + H2O <=> Deoxyuridine + Ammonia (R02485, EC 3.5.4.5). Catalysed by cytidine deaminase: cdd (N2M06_06495).
  dCTP => dUTP. dCTP + H2O <=> dUTP + Ammonia (R02325, EC 3.5.4.13). Catalysed by dCTP deaminase: dcd (N2M06_08495).
  Cytidine => Uridine. Cytidine + H2O <=> Uridine + Ammonia (R01878, EC 3.5.4.5). Catalysed by cytidine deaminase: cdd.
  3'-UMP => Uridine. 3'-UMP + H2O <=> Uridine + Orthophosphate (R01877, EC 3.1.3.6). Catalysed by 5'/3'-nucleotidase: surE.
  3'-CMP => Cytidine. 3'-CMP + H2O <=> Cytidine + Orthophosphate (R02370, EC 3.1.3.6). Catalysed by 5'/3'-nucleotidase: surE.

Name of this pathway: Pyrimidine metabolism - Oceanimonas sp. AH20CE76
KEGG pathway ocj00240
Class: Metabolism > Nucleotide metabolism

Modules complete in this genome:
  De novo pyrimidine biosynthesis, glutamine (+ PRPP) => UMP (M00051)
  Pyrimidine ribonucleotide biosynthesis, UMP => UDP/UTP,CDP/CTP (M00052)
  Pyrimidine deoxyribonucleotide biosynthesis, UDP => dTTP (M00938)
